AGORA2 Salmonella enterica subsp enterica serovar Paratyphi A str ATCC 9150: Miscellaneous
Organism: Salmonella enterica subsp enterica serovar Paratyphi A str ATCC 9150
17 reactions and 26 genes.

1. ADP:alpha-D-aldose-1-phosphate adenylyltransferase (AAPAT)
   ADP + beta-L-Aldose 1-phosphate <-> ADP-aldose + phosphate  (cytosol)
   Genes: WP_001092272.1

2. Amide hydrolase (AMDH)
   Amide + H2O <-> R total + Ammonium  (cytosol)
   Genes: SEEPA511_RS21835 or WP_000800204.1

3. cyclic 2,3-diphosphoglycerate synthase (CSDPGS)
   2,3-bisphosphonato-D-glycerate(5-) + ATP + H+ <-> ADP + Cyclic 2,3-bisphospho-D-glycerate + phosphate  (cytosol)
   Genes: SEEPA511_RS04765 or WP_001219244.1

4. D-Glyceraldehyde 3-phosphate phosphatase (GLYALDPP)
   L-arginine + Glyceraldehyde 3-phosphate <-> H+ + L-N2-(2-Carboxyethyl)arginine + phosphate  (cytosol)
   Genes: WP_000357288.1 or SEEPA511_RS02690

5. Carboxylic Acid Dissociation (H2CO3D), EC 4.2.1.1
   CO2 + H2O <-> H+ + Bicarbonate  (cytosol)
   Genes: SEEPA511_RS18425 or WP_000651590.1
   MetaNetX MNXR2856

6. Peptidylproline Cis-Trans-Isomerase (HMR_9492), EC 5.2.1.8
   Peptidylproline-(Omega=0) <-> Peptidylproline-(Omega=180)  (cytosol)
   Genes: WP_000861341.1 or WP_000969429.1
   Rhea 16240; KEGG R04273

7. Aminoacyl-tRNA Aminoacylhydrolase (HMR_9522), EC 3.1.1.29
   N-Substituted-Aminoacyl-tRNA + H2O -> N-Substituted-Amino-Acid + tRNA  (cytosol)
   Genes: SEEPA511_RS22655
   Rhea 54451; KEGG R04238

8. S-Adenosyl-L-Methionine:2- (3-Carboxy-3-Aminopropyl)-L-Histidine Methyltransferase (HMR_9549), EC 2.1.1.98
   Peptide-2-[3-Carboxy-3-(Methylammonio)Propyl]-L-Histidine + S-Adenosyl-L-homocysteine + H+ <-> Peptide-2-(3-Carboxy-3-Aminopropyl)-L-Histidine + S-Adenosyl-L-methionine  (cytosol)
   Genes: WP_000068738.1
   Rhea 36422; KEGG R04481

9. 2-Oxo-acid carboxy-lyase (OACL)
   2-Oxocarboxylate + H+ <-> Aldehyde + CO2  (cytosol)
   Genes: SEEPA511_RS16970

10. primary_alcohol:NAD+ oxidoreductase (POHNADOR)
   Primary alcohol + NAD+ <-> Aldehyde + H+ + NADH  (cytosol)
   Genes: SEEPA511_RS12510 or SEEPA511_RS13450 or WP_000152556.1 or SEEPA511_RS19905

11. alcohol:NAD+ oxidoreductase (OHNADOR)
   2-Hydroxymethylnaphthalene + NAD+ <-> 2-Naphthaldehyde + H+ + NADH  (cytosol)
   Genes: SEEPA511_RS19905 or WP_000152556.1 or SEEPA511_RS13450 or SEEPA511_RS12510

12. alcohol:NAD+ oxidoreductase (OHOR)
   1-Hydroxymethylnaphthalene + NAD+ <-> 1-Naphthaldehyde + H+ + NADH  (cytosol)
   Genes: SEEPA511_RS19905 or WP_000152556.1 or SEEPA511_RS13450 or SEEPA511_RS12510

13. Orthophosphoric-monoester phosphohydrolase (alkaline optimum) (OPMEPH)
   H2O + Phosphate monoester <-> H+ + alcohol + phosphate  (cytosol)
   Genes: WP_000217910.1

14. NAD+:peptide-diphthamide N-(ADP-D-ribosyl)transferase (PDT)
   NAD+ + Peptide diphthamide <-> H+ + Nicotinamide + Peptide N-(ADP-D-ribosyl)diphthamide  (cytosol)
   Genes: SEEPA511_RS19470 or WP_000477835.1

15. [Acetyl-CoA carboxylase] phosphate phosphohydrolase (PPH)
   [Acetyl-CoA carboxylase] phosphate + H2O <-> [Acetyl-CoA carboxylase] + H+ + phosphate  (cytosol)
   Genes: WP_000482224.1

16. Peroxidase (Multiple Substrates) (PRDX), EC 1.11.1.21, 1.11.1.6, 1.11.1.7
   Hydrogen peroxide + methanol -> formaldehyde + 2 H2O  (cytosol)
   Genes: (WP_000019112.1 or SEEPA511_RS21865 or SEEPA511_RS11330) or (SEEPA511_RS21865 or WP_000244731.1)
   Rhea 30694; KEGG R00602; MetaNetX MNXR103159

17. Secondary_alcohol:NAD+ oxidoreductase (SOHOR)
   Secondary alcohol + NAD+ <-> H+ + Ketone + NADH  (cytosol)
   Genes: SEEPA511_RS19905 or WP_000152556.1 or SEEPA511_RS13450 or SEEPA511_RS12510

Genes: WP_001092272.1, SEEPA511_RS21835, WP_000800204.1, SEEPA511_RS04765, WP_001219244.1, WP_000357288.1, SEEPA511_RS02690, SEEPA511_RS18425, WP_000651590.1, WP_000861341.1, WP_000969429.1, SEEPA511_RS22655, WP_000068738.1, SEEPA511_RS16970, SEEPA511_RS19905, WP_000152556.1, SEEPA511_RS13450, SEEPA511_RS12510, WP_000217910.1, SEEPA511_RS19470, WP_000477835.1, WP_000482224.1, WP_000019112.1, SEEPA511_RS21865, SEEPA511_RS11330, WP_000244731.1